Pathway: Folate biosynthesis - Vibrio sp. MA40-2
KEGG pathway via00790
Organism: Vibrio sp. MA40-2
Projected from a reference pathway through KEGG orthologs, so not all of it need apply to this organism.
Only part of this genome's gene assignments is listed here.
Class: Metabolism > Metabolism of cofactors and vitamins

[Reactions]
* 7,8-Dihydroneopterin => 6-(Hydroxymethyl)-7,8-dihydropterin. 7,8-Dihydroneopterin <=> Glycolaldehyde + 6-(Hydroxymethyl)-7,8-dihydropterin (R03504, EC 4.1.2.25). Catalysed by 7,8-dihydroneopterin aldolase/epimerase/oxygenase: folB (ACLKML_13915).
* 6-(Hydroxymethyl)-7,8-dihydropterin => 6-Hydroxymethyl-7,8-dihydropterin diphosphate. ATP + 6-(Hydroxymethyl)-7,8-dihydropterin <=> AMP + 6-Hydroxymethyl-7,8-dihydropterin diphosphate (R03503, EC 2.7.6.3). Catalysed by 2-amino-4-hydroxy-6-hydroxymethyldihydropteridine diphosphokinase: folK (ACLKML_14455).
* GTP => 2,5-Diamino-6-(5-phospho-D-ribosylamino)pyrimidin-4(3H)-one. GTP + 4 H2O <=> Formate + 2,5-Diamino-6-(5-phospho-D-ribosylamino)pyrimidin-4(3H)-one + 2 Orthophosphate (R00425, EC 3.5.4.25). Catalysed by 3,4-dihydroxy 2-butanone 4-phosphate synthase / GTP cyclohydrolase II: ribBA (ACLKML_08710).
* 7-Carboxy-7-carbaguanine => 7-Cyano-7-carbaguanine. 2 ATP + Ammonia + 7-Carboxy-7-carbaguanine <=> 2 AMP + 2 Diphosphate + 7-Cyano-7-carbaguanine (R09978, EC 6.3.4.20). Catalysed by 7-cyano-7-deazaguanine synthase: queC (ACLKML_18805).
* GTP => (8S)-3',8-Cyclo-7,8-dihydroguanosine 5'-triphosphate. GTP + S-Adenosyl-L-methionine + Reduced acceptor <=> (8S)-3',8-Cyclo-7,8-dihydroguanosine 5'-triphosphate + 5'-Deoxyadenosine + L-Methionine + Acceptor (R09394, EC 4.1.99.22). Catalysed by GTP 3',8-cyclase: moaA (ACLKML_07505).
* Molybdopterin => Adenylated molybdopterin. ATP + Molybdopterin <=> Diphosphate + Adenylated molybdopterin (R09726, EC 2.7.7.75). Catalysed by molybdopterin adenylyltransferase: moaB (ACLKML_07500).
* 7,8-Dihydroneopterin => 7,8-Dihydroxanthopterin. 7,8-Dihydroneopterin + Oxygen <=> 7,8-Dihydroxanthopterin + Formate + Glycolaldehyde (R11037, EC 1.13.11.81). Catalysed by 7,8-dihydroneopterin aldolase/epimerase/oxygenase: folB.
* 7,8-Dihydroneopterin <=> 7,8-Dihydromonapterin (R11073, EC 5.1.99.8). Catalysed by 7,8-dihydroneopterin aldolase/epimerase/oxygenase: folB.
